Lactobacillus kimchicus JCM 15530 (Tjmoutinho/Lactobacillus): Lysine biosynthesis
Organism: Secundilactobacillus kimchicus JCM 15530
7 reactions and 5 genes.
The model file names no subsystems; reactions are grouped by the subsystem or pathway that their identifiers have in BiGG, VMH, KEGG or MetaCyc, so a group may be only a fragment of its pathway.

1. N6-Acetyl-LL-2,6-diaminoheptanedioate amidohydrolase, EC 3.5.1.47
   H2O + N-acetyl-LL-2,6-diaminopimelate <-> Acetate + LL-2,6-Diaminopimelate  (cytosol)
   Genes: 1302272_._4_._peg_._112 or 1302272_._4_._peg_._113

2. LL-2,6-Diaminoheptanedioate 2-epimerase, EC 5.1.1.7
   LL-2,6-Diaminopimelate <-> meso-2,6-Diaminopimelate  (cytosol)
   Genes: 1302272_._4_._peg_._107

3. meso-2,6-diaminoheptanedioate carboxy-lyase (L-lysine-forming), EC 4.1.1.20
   H+ + meso-2,6-Diaminopimelate <-> CO2 + L-Lysine  (cytosol)
   Genes: 1302272_._4_._peg_._110

4. UDP-N-acetylmuramoyl-L-alanyl-D-glutamate:(L)-meso-2,6-diaminoheptanedioate gamma-ligase (ADP-forming), EC 6.3.2.13
   ATP + meso-2,6-Diaminopimelate + UDP-N-acetylmuramoyl-L-alanyl-D-glutamate -> ADP + Phosphate + H+ + UDP-N-acetylmuramoyl-L-alanyl-D-gamma-glutamyl-meso-2-6-diaminopimelate  (cytosol)

5. UDP-N-acetylmuramoyl-L-alanyl-D-glutamyl-meso-2,6-diaminoheptanedioate:D-alanyl-D-alanine ligase(ADP-forming), EC 6.3.2.10, 6.3.2.15
   ATP + Ala-Ala + UDP-N-acetylmuramoyl-L-alanyl-D-gamma-glutamyl-meso-2-6-diaminopimelate -> ADP + Phosphate + H+ + UDP-N-acetylmuramoyl-L-alanyl-D-glutamyl-6-carboxy-L-lysyl-D-alanyl- D-alanine  (cytosol)

6. rxn03012, EC 3.5.99.-
   L-2-Amino-6-oxopimelate -> H2O + H+ + tetrahydrodipicolinate  (cytosol)

7. Acetyl-CoA:L-2,3,4,5-tetrahydrodipicolinate N2-acetyltransferase, EC 2.3.1.89
   H2O + Acetyl-CoA + tetrahydrodipicolinate <-> CoA + L-2-Acetamido-6-oxopimelate  (cytosol)
   Genes: 1302272_._4_._peg_._111

Genes: 1302272_._4_._peg_._111, 1302272_._4_._peg_._107, 1302272_._4_._peg_._112, 1302272_._4_._peg_._113, 1302272_._4_._peg_._110